One subsystem of EMBL GEMs Bacteroides caccae ATCC 43185, a genome-scale metabolic model of Bacteroides caccae ATCC 43185: 3 reactions and 2 genes.
The model file names no subsystems; reactions are grouped by the subsystem or pathway that their identifiers have in BiGG, VMH, KEGG or MetaCyc, so a group may be only a fragment of its pathway.

1. Starch hydrolysis by alpha-1,4-amylase and alpha-1,6 pullulanase
   499 H2O + Starch n=1200 repeat units (300 repeat units amylose, 900 repeat units amylopectin, corresponds to potatoe starch) => 100 D-Glucose + 100 Maltose + 300 Maltotriose  (extracellular space)
   Genes: WP_005675940.1 and WP_005678468.1

2. Amylose hydrolysis by alpha-1,4-amylase
   199 H2O + Amylose (n=300 repeat units, alpha-1,4-glc) => 100 D-Glucose + 100 Maltose  (extracellular space)
   Genes: WP_005675940.1

3. Pullulane hydrolysis by alpha-1,6 pullulanase and ?
   399 H2O + Pullulan (n=1200 repeat units, alpha-1,4 and alph-1,6 bounds) => 400 Maltotriose  (extracellular space)
   Genes: WP_005678468.1

Genes: WP_005675940.1, WP_005678468.1

Subsystem: Starch metabolism